Metabolic pathways - Phodopus roborovskii (desert hamster) (part 1 of 15)
KEGG pathway prob01100
Organism: Phodopus roborovskii (desert hamster) (Eukaryotes > Animals > Mammals > Rodents)
Derived from the reference map by orthology, which does not show that the pathway is active here.
Class: Pathway map

Fatty acid biosynthesis, elongation (module M00083, complete in this genome)
(1) Acetyl-[acyl-carrier protein] + Malonyl-[acyl-carrier protein] <=> Acetoacetyl-[acp]. Acetyl-[acyl-carrier protein] + Malonyl-[acyl-carrier protein] <=> Acetoacetyl-[acp] + CO2 + Acyl-carrier protein (R04355, EC 2.3.1.179, 2.3.1.85). Catalysed by fatty acid synthase, animal type: Fasn (127220557); 3-oxoacyl-[acyl-carrier-protein] synthase II: Oxsm (127238268).
(2) Acetoacetyl-[acp] <=> (3R)-3-Hydroxybutanoyl-[acyl-carrier protein]. (3R)-3-Hydroxybutanoyl-[acyl-carrier protein] + NADP+ <=> Acetoacetyl-[acp] + NADPH + H+ (R04533, EC 2.3.1.85, 1.1.1.-). Catalysed by fatty acid synthase, animal type: Fasn; carbonyl reductase 4 / 3-oxoacyl-[acyl-carrier protein] reductase beta subunit: Cbr4 (127220591).
(3) (3R)-3-Hydroxybutanoyl-[acyl-carrier protein] <=> But-2-enoyl-[acyl-carrier protein]. (3R)-3-Hydroxybutanoyl-[acyl-carrier protein] <=> But-2-enoyl-[acyl-carrier protein] + H2O (R04428, EC 2.3.1.85, 4.2.1.-). Catalysed by fatty acid synthase, animal type: Fasn; 3-hydroxyacyl-thioester dehydratase, animal type: Htd2 (127238209).
(4) But-2-enoyl-[acyl-carrier protein] <=> Butyryl-[acp]. Butyryl-[acp] + NADP+ <=> But-2-enoyl-[acyl-carrier protein] + NADPH + H+ (R04430, EC 2.3.1.85, 1.3.1.-). Catalysed by fatty acid synthase, animal type: Fasn; mitochondrial enoyl-[acyl-carrier protein] reductase / trans-2-enoyl-CoA reductase: Mecr (127225449).
(5) Butyryl-[acp] + Malonyl-[acyl-carrier protein] <=> 3-Oxohexanoyl-[acp]. Butyryl-[acp] + Malonyl-[acyl-carrier protein] <=> 3-Oxohexanoyl-[acp] + CO2 + Acyl-carrier protein (R04952, EC 2.3.1.179, 2.3.1.85). Catalysed by fatty acid synthase, animal type: Fasn; 3-oxoacyl-[acyl-carrier-protein] synthase II: Oxsm.
(6) 3-Oxohexanoyl-[acp] <=> (3R)-3-Hydroxyhexanoyl-[acyl-carrier protein]. (3R)-3-Hydroxyhexanoyl-[acyl-carrier protein] + NADP+ <=> 3-Oxohexanoyl-[acp] + NADPH + H+ (R04953, EC 2.3.1.85, 1.1.1.-). Catalysed by fatty acid synthase, animal type: Fasn; carbonyl reductase 4 / 3-oxoacyl-[acyl-carrier protein] reductase beta subunit: Cbr4.
(7) (3R)-3-Hydroxyhexanoyl-[acyl-carrier protein] <=> trans-Hex-2-enoyl-[acp]. (3R)-3-Hydroxyhexanoyl-[acyl-carrier protein] <=> trans-Hex-2-enoyl-[acp] + H2O (R04954, EC 2.3.1.85, 4.2.1.-). Catalysed by fatty acid synthase, animal type: Fasn; 3-hydroxyacyl-thioester dehydratase, animal type: Htd2.
(8) trans-Hex-2-enoyl-[acp] <=> Hexanoyl-[acp]. Hexanoyl-[acp] + NADP+ <=> trans-Hex-2-enoyl-[acp] + NADPH + H+ (R04956, EC 2.3.1.85, 1.3.1.-). Catalysed by fatty acid synthase, animal type: Fasn; mitochondrial enoyl-[acyl-carrier protein] reductase / trans-2-enoyl-CoA reductase: Mecr.
(9) Hexanoyl-[acp] + Malonyl-[acyl-carrier protein] <=> 3-Oxooctanoyl-[acp]. Hexanoyl-[acp] + Malonyl-[acyl-carrier protein] <=> 3-Oxooctanoyl-[acp] + CO2 + Acyl-carrier protein (R04957, EC 2.3.1.179, 2.3.1.85). Catalysed by fatty acid synthase, animal type: Fasn; 3-oxoacyl-[acyl-carrier-protein] synthase II: Oxsm.
(10) 3-Oxooctanoyl-[acp] <=> (3R)-3-Hydroxyoctanoyl-[acyl-carrier protein]. (3R)-3-Hydroxyoctanoyl-[acyl-carrier protein] + NADP+ <=> 3-Oxooctanoyl-[acp] + NADPH + H+ (R04536, EC 2.3.1.85, 1.1.1.-). Catalysed by fatty acid synthase, animal type: Fasn; carbonyl reductase 4 / 3-oxoacyl-[acyl-carrier protein] reductase beta subunit: Cbr4.
(11) (3R)-3-Hydroxyoctanoyl-[acyl-carrier protein] <=> trans-Oct-2-enoyl-[acp]. (3R)-3-Hydroxyoctanoyl-[acyl-carrier protein] <=> trans-Oct-2-enoyl-[acp] + H2O (R04537, EC 2.3.1.85, 4.2.1.-). Catalysed by fatty acid synthase, animal type: Fasn; 3-hydroxyacyl-thioester dehydratase, animal type: Htd2.
(12) trans-Oct-2-enoyl-[acp] <=> Octanoyl-[acp]. Octanoyl-[acp] + NADP+ <=> trans-Oct-2-enoyl-[acp] + NADPH + H+ (R04959, EC 2.3.1.85, 1.3.1.-). Catalysed by fatty acid synthase, animal type: Fasn; mitochondrial enoyl-[acyl-carrier protein] reductase / trans-2-enoyl-CoA reductase: Mecr.
(13) Octanoyl-[acp] + Malonyl-[acyl-carrier protein] <=> 3-Oxodecanoyl-[acp]. Octanoyl-[acp] + Malonyl-[acyl-carrier protein] <=> 3-Oxodecanoyl-[acp] + CO2 + Acyl-carrier protein (R04960, EC 2.3.1.179, 2.3.1.85). Catalysed by fatty acid synthase, animal type: Fasn; 3-oxoacyl-[acyl-carrier-protein] synthase II: Oxsm.
(14) 3-Oxodecanoyl-[acp] <=> (3R)-3-Hydroxydecanoyl-[acyl-carrier protein]. (3R)-3-Hydroxydecanoyl-[acyl-carrier protein] + NADP+ <=> 3-Oxodecanoyl-[acp] + NADPH (R04534, EC 2.3.1.85, 1.1.1.-). Catalysed by fatty acid synthase, animal type: Fasn; carbonyl reductase 4 / 3-oxoacyl-[acyl-carrier protein] reductase beta subunit: Cbr4.
(15) (3R)-3-Hydroxydecanoyl-[acyl-carrier protein] <=> trans-Dec-2-enoyl-[acp]. (3R)-3-Hydroxydecanoyl-[acyl-carrier protein] <=> trans-Dec-2-enoyl-[acp] + H2O (R04535, EC 2.3.1.85, 4.2.1.-). Catalysed by fatty acid synthase, animal type: Fasn; 3-hydroxyacyl-thioester dehydratase, animal type: Htd2.
(16) trans-Dec-2-enoyl-[acp] <=> Decanoyl-[acp]. Decanoyl-[acp] + NADP+ <=> trans-Dec-2-enoyl-[acp] + NADPH + H+ (R04962, EC 2.3.1.85, 1.3.1.-). Catalysed by fatty acid synthase, animal type: Fasn; mitochondrial enoyl-[acyl-carrier protein] reductase / trans-2-enoyl-CoA reductase: Mecr.
(17) Decanoyl-[acp] + Malonyl-[acyl-carrier protein] <=> 3-Oxododecanoyl-[acp]. Decanoyl-[acp] + Malonyl-[acyl-carrier protein] <=> 3-Oxododecanoyl-[acp] + CO2 + Acyl-carrier protein (R04963, EC 2.3.1.179, 2.3.1.85). Catalysed by fatty acid synthase, animal type: Fasn; 3-oxoacyl-[acyl-carrier-protein] synthase II: Oxsm.
(18) 3-Oxododecanoyl-[acp] <=> (3R)-3-Hydroxydodecanoyl-[acyl-carrier protein]. (3R)-3-Hydroxydodecanoyl-[acyl-carrier protein] + NADP+ <=> 3-Oxododecanoyl-[acp] + NADPH + H+ (R04964, EC 2.3.1.85, 1.1.1.-). Catalysed by fatty acid synthase, animal type: Fasn; carbonyl reductase 4 / 3-oxoacyl-[acyl-carrier protein] reductase beta subunit: Cbr4.
(19) (3R)-3-Hydroxydodecanoyl-[acyl-carrier protein] <=> trans-Dodec-2-enoyl-[acp]. (3R)-3-Hydroxydodecanoyl-[acyl-carrier protein] <=> trans-Dodec-2-enoyl-[acp] + H2O (R04965, EC 2.3.1.85, 4.2.1.-). Catalysed by fatty acid synthase, animal type: Fasn; 3-hydroxyacyl-thioester dehydratase, animal type: Htd2.
(20) trans-Dodec-2-enoyl-[acp] <=> Dodecanoyl-[acyl-carrier protein]. Dodecanoyl-[acyl-carrier protein] + NADP+ <=> trans-Dodec-2-enoyl-[acp] + NADPH + H+ (R04725, EC 2.3.1.85, 1.3.1.-). Catalysed by fatty acid synthase, animal type: Fasn; mitochondrial enoyl-[acyl-carrier protein] reductase / trans-2-enoyl-CoA reductase: Mecr.
(21) Dodecanoyl-[acyl-carrier protein] + Malonyl-[acyl-carrier protein] <=> 3-Oxotetradecanoyl-[acp]. Dodecanoyl-[acyl-carrier protein] + Malonyl-[acyl-carrier protein] <=> 3-Oxotetradecanoyl-[acp] + CO2 + Acyl-carrier protein (R04726, EC 2.3.1.179, 2.3.1.85). Catalysed by fatty acid synthase, animal type: Fasn; 3-oxoacyl-[acyl-carrier-protein] synthase II: Oxsm.
(22) 3-Oxotetradecanoyl-[acp] <=> (3R)-3-Hydroxytetradecanoyl-[acyl-carrier protein]. (3R)-3-Hydroxytetradecanoyl-[acyl-carrier protein] + NADP+ <=> 3-Oxotetradecanoyl-[acp] + NADPH + H+ (R04566, EC 2.3.1.85, 1.1.1.-). Catalysed by fatty acid synthase, animal type: Fasn; carbonyl reductase 4 / 3-oxoacyl-[acyl-carrier protein] reductase beta subunit: Cbr4.
(23) (3R)-3-Hydroxytetradecanoyl-[acyl-carrier protein] <=> trans-Tetradec-2-enoyl-[acp]. (3R)-3-Hydroxytetradecanoyl-[acyl-carrier protein] <=> trans-Tetradec-2-enoyl-[acp] + H2O (R04568, EC 2.3.1.85, 4.2.1.-). Catalysed by fatty acid synthase, animal type: Fasn; 3-hydroxyacyl-thioester dehydratase, animal type: Htd2.
(24) trans-Tetradec-2-enoyl-[acp] <=> Tetradecanoyl-[acp]. Tetradecanoyl-[acp] + NADP+ <=> trans-Tetradec-2-enoyl-[acp] + NADPH + H+ (R04967, EC 2.3.1.85, 1.3.1.-). Catalysed by fatty acid synthase, animal type: Fasn; mitochondrial enoyl-[acyl-carrier protein] reductase / trans-2-enoyl-CoA reductase: Mecr.
(25) Tetradecanoyl-[acp] + Malonyl-[acyl-carrier protein] <=> 3-Oxohexadecanoyl-[acp]. Tetradecanoyl-[acp] + Malonyl-[acyl-carrier protein] <=> 3-Oxohexadecanoyl-[acp] + CO2 + Acyl-carrier protein (R04968, EC 2.3.1.179, 2.3.1.85). Catalysed by fatty acid synthase, animal type: Fasn; 3-oxoacyl-[acyl-carrier-protein] synthase II: Oxsm.
(26) 3-Oxohexadecanoyl-[acp] <=> (3R)-3-Hydroxypalmitoyl-[acyl-carrier protein]. (3R)-3-Hydroxypalmitoyl-[acyl-carrier protein] + NADP+ <=> 3-Oxohexadecanoyl-[acp] + NADPH + H+ (R04543, EC 2.3.1.85, 1.1.1.-). Catalysed by fatty acid synthase, animal type: Fasn; carbonyl reductase 4 / 3-oxoacyl-[acyl-carrier protein] reductase beta subunit: Cbr4.
(27) (3R)-3-Hydroxypalmitoyl-[acyl-carrier protein] <=> trans-Hexadec-2-enoyl-[acp]. (3R)-3-Hydroxypalmitoyl-[acyl-carrier protein] <=> trans-Hexadec-2-enoyl-[acp] + H2O (R04544, EC 2.3.1.85, 4.2.1.-). Catalysed by fatty acid synthase, animal type: Fasn; 3-hydroxyacyl-thioester dehydratase, animal type: Htd2.
(28) trans-Hexadec-2-enoyl-[acp] <=> Hexadecanoyl-[acp]. Hexadecanoyl-[acp] + NADP+ <=> trans-Hexadec-2-enoyl-[acp] + NADPH + H+ (R04970, EC 2.3.1.85, 1.3.1.-). Catalysed by fatty acid synthase, animal type: Fasn; mitochondrial enoyl-[acyl-carrier protein] reductase / trans-2-enoyl-CoA reductase: Mecr.

beta-Oxidation (module M00087, complete in this genome)
(1) Palmitoyl-CoA <=> trans-Hexadec-2-enoyl-CoA. Palmitoyl-CoA + FAD <=> trans-Hexadec-2-enoyl-CoA + FADH2 (R01279, EC 1.3.3.6, 1.3.8.7, 1.3.8.8, 1.3.8.9). Catalysed by acyl-CoA oxidase: Acox1 (127219391), Acox3 (127233660); acyl-CoA dehydrogenase: Acadm (127230347); long-chain-acyl-CoA dehydrogenase: Acadl (127226397); very long chain acyl-CoA dehydrogenase: Acadvl (127219014).
(2) trans-Hexadec-2-enoyl-CoA <=> (S)-3-Hydroxyhexadecanoyl-CoA. (S)-3-Hydroxyhexadecanoyl-CoA <=> trans-Hexadec-2-enoyl-CoA + H2O (R04738, EC 4.2.1.17). Catalysed by enoyl-CoA hydratase: Echs1 (127228504); enoyl-CoA hydratase / 3-hydroxyacyl-CoA dehydrogenase / 3,2-trans-enoyl-CoA isomerase: Ehhadh (127226986); enoyl-CoA hydratase / long-chain 3-hydroxyacyl-CoA dehydrogenase: Hadha (127220059).
(3) (S)-3-Hydroxyhexadecanoyl-CoA <=> 3-Oxopalmitoyl-CoA. (S)-3-Hydroxyhexadecanoyl-CoA + NAD+ <=> 3-Oxopalmitoyl-CoA + NADH + H+ (R04737, EC 1.1.1.211, 1.1.1.35). Catalysed by 3-hydroxyacyl-CoA dehydrogenase: 127217430, Hadh (127223027); enoyl-CoA hydratase / 3-hydroxyacyl-CoA dehydrogenase / 3,2-trans-enoyl-CoA isomerase: Ehhadh; enoyl-CoA hydratase / long-chain 3-hydroxyacyl-CoA dehydrogenase: Hadha.
(4) 3-Oxopalmitoyl-CoA <=> Tetradecanoyl-CoA + Acetyl-CoA. Tetradecanoyl-CoA + Acetyl-CoA <=> CoA + 3-Oxopalmitoyl-CoA (R03991, EC 2.3.1.16). Catalysed by acetyl-CoA acyltransferase 2: Acaa2 (127234357); acetyl-CoA acyltransferase: Hadhb (127220060); acetyl-CoA acyltransferase 1: 127235072, 127235114.
(5) Tetradecanoyl-CoA <=> trans-Tetradec-2-enoyl-CoA. Tetradecanoyl-CoA + FAD <=> trans-Tetradec-2-enoyl-CoA + FADH2 (R03990, EC 1.3.3.6, 1.3.8.7, 1.3.8.8, 1.3.8.9). Catalysed by acyl-CoA oxidase: Acox1, Acox3; acyl-CoA dehydrogenase: Acadm; long-chain-acyl-CoA dehydrogenase: Acadl; very long chain acyl-CoA dehydrogenase: Acadvl.
(6) trans-Tetradec-2-enoyl-CoA <=> (S)-3-Hydroxytetradecanoyl-CoA. (S)-3-Hydroxytetradecanoyl-CoA <=> trans-Tetradec-2-enoyl-CoA + H2O (R04740, EC 4.2.1.17). Catalysed by enoyl-CoA hydratase: Echs1; enoyl-CoA hydratase / 3-hydroxyacyl-CoA dehydrogenase / 3,2-trans-enoyl-CoA isomerase: Ehhadh; enoyl-CoA hydratase / long-chain 3-hydroxyacyl-CoA dehydrogenase: Hadha.
(7) (S)-3-Hydroxytetradecanoyl-CoA <=> 3-Oxotetradecanoyl-CoA. (S)-3-Hydroxytetradecanoyl-CoA + NAD+ <=> 3-Oxotetradecanoyl-CoA + NADH (R04739, EC 1.1.1.211, 1.1.1.35). Catalysed by 3-hydroxyacyl-CoA dehydrogenase: 127217430, Hadh; enoyl-CoA hydratase / 3-hydroxyacyl-CoA dehydrogenase / 3,2-trans-enoyl-CoA isomerase: Ehhadh; enoyl-CoA hydratase / long-chain 3-hydroxyacyl-CoA dehydrogenase: Hadha.
(8) 3-Oxotetradecanoyl-CoA <=> Lauroyl-CoA + Acetyl-CoA. Lauroyl-CoA + Acetyl-CoA <=> CoA + 3-Oxotetradecanoyl-CoA (R03858, EC 2.3.1.16). Catalysed by acetyl-CoA acyltransferase 2: Acaa2; acetyl-CoA acyltransferase: Hadhb; acetyl-CoA acyltransferase 1: 127235072, 127235114.
(9) Lauroyl-CoA <=> 2-trans-Dodecenoyl-CoA. Lauroyl-CoA + FAD <=> 2-trans-Dodecenoyl-CoA + FADH2 (R03857, EC 1.3.3.6, 1.3.8.7, 1.3.8.8). Catalysed by acyl-CoA oxidase: Acox1, Acox3; acyl-CoA dehydrogenase: Acadm; long-chain-acyl-CoA dehydrogenase: Acadl.
(10) 2-trans-Dodecenoyl-CoA <=> (S)-3-Hydroxydodecanoyl-CoA. (S)-3-Hydroxydodecanoyl-CoA <=> 2-trans-Dodecenoyl-CoA + H2O (R04170, EC 4.2.1.17). Catalysed by enoyl-CoA hydratase: Echs1; enoyl-CoA hydratase / 3-hydroxyacyl-CoA dehydrogenase / 3,2-trans-enoyl-CoA isomerase: Ehhadh; enoyl-CoA hydratase / long-chain 3-hydroxyacyl-CoA dehydrogenase: Hadha.
(11) (S)-3-Hydroxydodecanoyl-CoA <=> 3-Oxododecanoyl-CoA. (S)-3-Hydroxydodecanoyl-CoA + NAD+ <=> 3-Oxododecanoyl-CoA + NADH + H+ (R04741, EC 1.1.1.211, 1.1.1.35). Catalysed by 3-hydroxyacyl-CoA dehydrogenase: 127217430, Hadh; enoyl-CoA hydratase / 3-hydroxyacyl-CoA dehydrogenase / 3,2-trans-enoyl-CoA isomerase: Ehhadh; enoyl-CoA hydratase / long-chain 3-hydroxyacyl-CoA dehydrogenase: Hadha.
(12) 3-Oxododecanoyl-CoA <=> Decanoyl-CoA + Acetyl-CoA. Decanoyl-CoA + Acetyl-CoA <=> CoA + 3-Oxododecanoyl-CoA (R04742, EC 2.3.1.16). Catalysed by acetyl-CoA acyltransferase 2: Acaa2; acetyl-CoA acyltransferase: Hadhb; acetyl-CoA acyltransferase 1: 127235072, 127235114.
(13) Decanoyl-CoA <=> trans-Dec-2-enoyl-CoA. Decanoyl-CoA + FAD <=> trans-Dec-2-enoyl-CoA + FADH2 (R04754, EC 1.3.3.6, 1.3.8.7, 1.3.8.8). Catalysed by acyl-CoA oxidase: Acox1, Acox3; acyl-CoA dehydrogenase: Acadm; long-chain-acyl-CoA dehydrogenase: Acadl.
(14) trans-Dec-2-enoyl-CoA <=> (S)-Hydroxydecanoyl-CoA. (S)-Hydroxydecanoyl-CoA <=> trans-Dec-2-enoyl-CoA + H2O (R04744, EC 4.2.1.17). Catalysed by enoyl-CoA hydratase: Echs1; enoyl-CoA hydratase / 3-hydroxyacyl-CoA dehydrogenase / 3,2-trans-enoyl-CoA isomerase: Ehhadh; enoyl-CoA hydratase / long-chain 3-hydroxyacyl-CoA dehydrogenase: Hadha.
(15) (S)-Hydroxydecanoyl-CoA <=> 3-Oxodecanoyl-CoA. (S)-Hydroxydecanoyl-CoA + NAD+ <=> 3-Oxodecanoyl-CoA + NADH + H+ (R04743, EC 1.1.1.211, 1.1.1.35). Catalysed by 3-hydroxyacyl-CoA dehydrogenase: 127217430, Hadh; enoyl-CoA hydratase / 3-hydroxyacyl-CoA dehydrogenase / 3,2-trans-enoyl-CoA isomerase: Ehhadh; enoyl-CoA hydratase / long-chain 3-hydroxyacyl-CoA dehydrogenase: Hadha.
(16) 3-Oxodecanoyl-CoA <=> Octanoyl-CoA + Acetyl-CoA. Octanoyl-CoA + Acetyl-CoA <=> CoA + 3-Oxodecanoyl-CoA (R03778, EC 2.3.1.16). Catalysed by acetyl-CoA acyltransferase 2: Acaa2; acetyl-CoA acyltransferase: Hadhb; acetyl-CoA acyltransferase 1: 127235072, 127235114.
(17) Octanoyl-CoA <=> trans-Oct-2-enoyl-CoA. Octanoyl-CoA + FAD <=> trans-Oct-2-enoyl-CoA + FADH2 (R03777, EC 1.3.3.6, 1.3.8.7, 1.3.8.8). Catalysed by acyl-CoA oxidase: Acox1, Acox3; acyl-CoA dehydrogenase: Acadm; long-chain-acyl-CoA dehydrogenase: Acadl.
(18) trans-Oct-2-enoyl-CoA <=> (S)-3-Hydroxyoctanoyl-CoA. (S)-3-Hydroxyoctanoyl-CoA <=> trans-Oct-2-enoyl-CoA + H2O (R04746, EC 4.2.1.17). Catalysed by enoyl-CoA hydratase: Echs1; enoyl-CoA hydratase / 3-hydroxyacyl-CoA dehydrogenase / 3,2-trans-enoyl-CoA isomerase: Ehhadh; enoyl-CoA hydratase / long-chain 3-hydroxyacyl-CoA dehydrogenase: Hadha.
(19) (S)-3-Hydroxyoctanoyl-CoA <=> 3-Oxooctanoyl-CoA. (S)-3-Hydroxyoctanoyl-CoA + NAD+ <=> 3-Oxooctanoyl-CoA + NADH + H+ (R04745, EC 1.1.1.211, 1.1.1.35). Catalysed by 3-hydroxyacyl-CoA dehydrogenase: 127217430, Hadh; enoyl-CoA hydratase / 3-hydroxyacyl-CoA dehydrogenase / 3,2-trans-enoyl-CoA isomerase: Ehhadh; enoyl-CoA hydratase / long-chain 3-hydroxyacyl-CoA dehydrogenase: Hadha.
(20) 3-Oxooctanoyl-CoA <=> Hexanoyl-CoA + Acetyl-CoA. Hexanoyl-CoA + Acetyl-CoA <=> CoA + 3-Oxooctanoyl-CoA (R04747, EC 2.3.1.16). Catalysed by acetyl-CoA acyltransferase 2: Acaa2; acetyl-CoA acyltransferase: Hadhb; acetyl-CoA acyltransferase 1: 127235072, 127235114.
(21) Hexanoyl-CoA <=> trans-Hex-2-enoyl-CoA. Hexanoyl-CoA + FAD <=> trans-Hex-2-enoyl-CoA + FADH2 (R04751, EC 1.3.3.6, 1.3.8.1, 1.3.8.5, 1.3.8.7, 1.3.8.8). Catalysed by acyl-CoA oxidase: Acox1, Acox3; butyryl-CoA dehydrogenase: Acads (127215897); acyl-CoA dehydrogenase: Acadm; long-chain-acyl-CoA dehydrogenase: Acadl; short-chain 2-methylacyl-CoA dehydrogenase: Acadsb (127228447).
(22) trans-Hex-2-enoyl-CoA <=> (S)-Hydroxyhexanoyl-CoA. (S)-Hydroxyhexanoyl-CoA <=> trans-Hex-2-enoyl-CoA + H2O (R04749, EC 4.2.1.17). Catalysed by enoyl-CoA hydratase: Echs1; enoyl-CoA hydratase / 3-hydroxyacyl-CoA dehydrogenase / 3,2-trans-enoyl-CoA isomerase: Ehhadh; enoyl-CoA hydratase / long-chain 3-hydroxyacyl-CoA dehydrogenase: Hadha.
(23) (S)-Hydroxyhexanoyl-CoA <=> 3-Oxohexanoyl-CoA. (S)-Hydroxyhexanoyl-CoA + NAD+ <=> 3-Oxohexanoyl-CoA + NADH + H+ (R04748, EC 1.1.1.211, 1.1.1.35). Catalysed by 3-hydroxyacyl-CoA dehydrogenase: 127217430, Hadh; enoyl-CoA hydratase / 3-hydroxyacyl-CoA dehydrogenase / 3,2-trans-enoyl-CoA isomerase: Ehhadh; enoyl-CoA hydratase / long-chain 3-hydroxyacyl-CoA dehydrogenase: Hadha.
(24) 3-Oxohexanoyl-CoA <=> Butanoyl-CoA + Acetyl-CoA. Acetyl-CoA + Butanoyl-CoA <=> CoA + 3-Oxohexanoyl-CoA (R01177, EC 2.3.1.16, 2.3.1.9). Catalysed by acetyl-CoA C-acetyltransferase: Acat1 (127231748), 127237731, 127237732; acetyl-CoA acyltransferase 2: Acaa2; acetyl-CoA acyltransferase: Hadhb; acetyl-CoA acyltransferase 1: 127235072, 127235114.
(25) Butanoyl-CoA <=> Crotonoyl-CoA. Butanoyl-CoA + FAD <=> FADH2 + Crotonoyl-CoA (R01175, EC 1.3.3.6, 1.3.8.1, 1.3.8.7). Catalysed by acyl-CoA oxidase: Acox1, Acox3; butyryl-CoA dehydrogenase: Acads; acyl-CoA dehydrogenase: Acadm; short-chain 2-methylacyl-CoA dehydrogenase: Acadsb.
(26) Crotonoyl-CoA <=> (S)-3-Hydroxybutanoyl-CoA. (S)-3-Hydroxybutanoyl-CoA <=> Crotonoyl-CoA + H2O (R03026, EC 4.2.1.17). Catalysed by enoyl-CoA hydratase: Echs1; enoyl-CoA hydratase / 3-hydroxyacyl-CoA dehydrogenase / 3,2-trans-enoyl-CoA isomerase: Ehhadh; enoyl-CoA hydratase / long-chain 3-hydroxyacyl-CoA dehydrogenase: Hadha.
(27) (S)-3-Hydroxybutanoyl-CoA <=> Acetoacetyl-CoA. (S)-3-Hydroxybutanoyl-CoA + NAD+ <=> Acetoacetyl-CoA + NADH + H+ (R01975, EC 1.1.1.35). Catalysed by 3-hydroxyacyl-CoA dehydrogenase: 127217430, Hadh; enoyl-CoA hydratase / 3-hydroxyacyl-CoA dehydrogenase / 3,2-trans-enoyl-CoA isomerase: Ehhadh.
(28) Acetoacetyl-CoA <=> Acetyl-CoA. 2 Acetyl-CoA <=> CoA + Acetoacetyl-CoA (R00238, EC 2.3.1.16, 2.3.1.9). Catalysed by acetyl-CoA C-acetyltransferase: Acat1, 127237731, 127237732; acetyl-CoA acyltransferase 2: Acaa2; acetyl-CoA acyltransferase: Hadhb; acetyl-CoA acyltransferase 1: 127235072, 127235114.

Fatty acid elongation in mitochondria (module M00085, complete in this genome)
(1) Acyl-CoA + Acetyl-CoA => 3-Oxoacyl-CoA. Acyl-CoA + Acetyl-CoA <=> CoA + 3-Oxoacyl-CoA (R00391, EC 2.3.1.16). Catalysed by acetyl-CoA acyltransferase 2: Acaa2; acetyl-CoA acyltransferase: Hadhb.
(2) 3-Oxoacyl-CoA => (3S)-3-Hydroxyacyl-CoA. (3S)-3-Hydroxyacyl-CoA + NAD+ <=> 3-Oxoacyl-CoA + NADH + H+ (R01778, EC 1.1.1.211, 1.1.1.35). Catalysed by 3-hydroxyacyl-CoA dehydrogenase: 127217430, Hadh; enoyl-CoA hydratase / long-chain 3-hydroxyacyl-CoA dehydrogenase: Hadha.
(3) (3S)-3-Hydroxyacyl-CoA => trans-2,3-Dehydroacyl-CoA. (3S)-3-Hydroxyacyl-CoA <=> trans-2,3-Dehydroacyl-CoA + H2O (R02685, EC 4.2.1.17). Catalysed by enoyl-CoA hydratase: Echs1; enoyl-CoA hydratase / long-chain 3-hydroxyacyl-CoA dehydrogenase: Hadha.
(4) trans-2,3-Dehydroacyl-CoA => Acyl-CoA. Acyl-CoA + NADP+ <=> trans-2,3-Dehydroacyl-CoA + NADPH + H+ (R07162, EC 1.3.1.38). Catalysed by mitochondrial enoyl-[acyl-carrier protein] reductase / trans-2-enoyl-CoA reductase: Mecr.
(5) From the substrate of step 1: Butanoyl-CoA + Acetyl-CoA <=> 3-Oxohexanoyl-CoA. Reaction R01177 (Acat1, 127237731, 127237732, Acaa2, Hadhb, 127235072, 127235114), as in step 24 of module M00087.
(6) 3-Oxohexanoyl-CoA <=> (S)-Hydroxyhexanoyl-CoA. Reaction R04748 (127217430, Hadh, Ehhadh, Hadha), as in step 23 of module M00087.
(7) (S)-Hydroxyhexanoyl-CoA <=> trans-Hex-2-enoyl-CoA. Reaction R04749 (Echs1, Ehhadh, Hadha), as in step 22 of module M00087.
(8) trans-Hex-2-enoyl-CoA <=> Hexanoyl-CoA. trans-Hex-2-enoyl-CoA + NADPH + H+ <=> Hexanoyl-CoA + NADP+ (R06985, EC 1.3.1.38). Catalysed by mitochondrial enoyl-[acyl-carrier protein] reductase / trans-2-enoyl-CoA reductase: Mecr.
(9) Hexanoyl-CoA + Acetyl-CoA <=> 3-Oxooctanoyl-CoA. Reaction R04747 (Acaa2, Hadhb, 127235072, 127235114), as in step 20 of module M00087.
(10) 3-Oxooctanoyl-CoA <=> (S)-3-Hydroxyoctanoyl-CoA. Reaction R04745 (127217430, Hadh, Ehhadh, Hadha), as in step 19 of module M00087.
(11) (S)-3-Hydroxyoctanoyl-CoA <=> trans-Oct-2-enoyl-CoA. Reaction R04746 (Echs1, Ehhadh, Hadha), as in step 18 of module M00087.
(12) trans-Oct-2-enoyl-CoA <=> Octanoyl-CoA. Octanoyl-CoA + NADP+ <=> trans-Oct-2-enoyl-CoA + NADPH + H+ (R03776, EC 1.3.1.38). Catalysed by mitochondrial enoyl-[acyl-carrier protein] reductase / trans-2-enoyl-CoA reductase: Mecr.
(13) Octanoyl-CoA + Acetyl-CoA <=> 3-Oxodecanoyl-CoA. Reaction R03778 (Acaa2, Hadhb, 127235072, 127235114), as in step 16 of module M00087.
(14) 3-Oxodecanoyl-CoA <=> (S)-Hydroxydecanoyl-CoA. Reaction R04743 (127217430, Hadh, Ehhadh, Hadha), as in step 15 of module M00087.
(15) (S)-Hydroxydecanoyl-CoA <=> trans-Dec-2-enoyl-CoA. Reaction R04744 (Echs1, Ehhadh, Hadha), as in step 14 of module M00087.
(16) trans-Dec-2-enoyl-CoA <=> Decanoyl-CoA. Decanoyl-CoA + NADP+ <=> trans-Dec-2-enoyl-CoA + NADPH + H+ (R04753, EC 1.3.1.38). Catalysed by mitochondrial enoyl-[acyl-carrier protein] reductase / trans-2-enoyl-CoA reductase: Mecr.
(17) Decanoyl-CoA + Acetyl-CoA <=> 3-Oxododecanoyl-CoA. Reaction R04742 (Acaa2, Hadhb, 127235072, 127235114), as in step 12 of module M00087.
(18) 3-Oxododecanoyl-CoA <=> (S)-3-Hydroxydodecanoyl-CoA. Reaction R04741 (127217430, Hadh, Ehhadh, Hadha), as in step 11 of module M00087.
(19) (S)-3-Hydroxydodecanoyl-CoA <=> 2-trans-Dodecenoyl-CoA. Reaction R04170 (Echs1, Ehhadh, Hadha), as in step 10 of module M00087.
(20) 2-trans-Dodecenoyl-CoA <=> Lauroyl-CoA. Lauroyl-CoA + NADP+ <=> 2-trans-Dodecenoyl-CoA + NADPH + H+ (R03856, EC 1.3.1.38). Catalysed by mitochondrial enoyl-[acyl-carrier protein] reductase / trans-2-enoyl-CoA reductase: Mecr.
(21) Lauroyl-CoA + Acetyl-CoA <=> 3-Oxotetradecanoyl-CoA. Reaction R03858 (Acaa2, Hadhb, 127235072, 127235114), as in step 8 of module M00087.
(22) 3-Oxotetradecanoyl-CoA <=> (S)-3-Hydroxytetradecanoyl-CoA. Reaction R04739 (127217430, Hadh, Ehhadh, Hadha), as in step 7 of module M00087.
(23) (S)-3-Hydroxytetradecanoyl-CoA <=> trans-Tetradec-2-enoyl-CoA. Reaction R04740 (Echs1, Ehhadh, Hadha), as in step 6 of module M00087.
(24) trans-Tetradec-2-enoyl-CoA <=> Tetradecanoyl-CoA. Tetradecanoyl-CoA + NADP+ <=> trans-Tetradec-2-enoyl-CoA + NADPH + H+ (R03989, EC 1.3.1.38). Catalysed by mitochondrial enoyl-[acyl-carrier protein] reductase / trans-2-enoyl-CoA reductase: Mecr.
(25) Tetradecanoyl-CoA + Acetyl-CoA <=> 3-Oxopalmitoyl-CoA. Reaction R03991 (Acaa2, Hadhb, 127235072, 127235114), as in step 4 of module M00087.
(26) 3-Oxopalmitoyl-CoA <=> (S)-3-Hydroxyhexadecanoyl-CoA. Reaction R04737 (127217430, Hadh, Ehhadh, Hadha), as in step 3 of module M00087.
(27) (S)-3-Hydroxyhexadecanoyl-CoA <=> trans-Hexadec-2-enoyl-CoA. Reaction R04738 (Echs1, Ehhadh, Hadha), as in step 2 of module M00087.
(28) trans-Hexadec-2-enoyl-CoA <=> Palmitoyl-CoA. Palmitoyl-CoA + NADP+ <=> trans-Hexadec-2-enoyl-CoA + NADPH + H+ (R01278, EC 1.3.1.38). Catalysed by mitochondrial enoyl-[acyl-carrier protein] reductase / trans-2-enoyl-CoA reductase: Mecr.

Cholesterol biosynthesis, FPP => cholesterol (module M00101, complete in this genome)
(1) trans,trans-Farnesyl diphosphate <=> Presqualene diphosphate. 2 trans,trans-Farnesyl diphosphate <=> Diphosphate + Presqualene diphosphate (R00702, EC 2.5.1.21). Catalysed by farnesyl-diphosphate farnesyltransferase: Fdft1 (127230267).
(2) Presqualene diphosphate <=> Squalene. Presqualene diphosphate + NADPH + H+ <=> Diphosphate + Squalene + NADP+ (R02872, EC 2.5.1.21). Catalysed by farnesyl-diphosphate farnesyltransferase: Fdft1.
(3) Squalene <=> (S)-2,3-Epoxysqualene. Squalene + Oxygen + [Reduced NADPH---hemoprotein reductase] <=> (S)-2,3-Epoxysqualene + [Oxidized NADPH---hemoprotein reductase] + H2O (R02874, EC 1.14.14.17). Catalysed by squalene monooxygenase: Sqle (127235377).
(4) (S)-2,3-Epoxysqualene <=> Lanosterol (R03199, EC 5.4.99.7). Catalysed by lanosterol synthase: Lss (127224127).
(5) Lanosterol <=> 4,4-Dimethyl-5alpha-cholesta-8,14,24-trien-3beta-ol. Lanosterol + 3 [Reduced NADPH---hemoprotein reductase] + 3 Oxygen <=> 4,4-Dimethyl-5alpha-cholesta-8,14,24-trien-3beta-ol + Formate + 3 [Oxidized NADPH---hemoprotein reductase] + 4 H2O (R05640, EC 1.14.14.154). Catalysed by sterol 14alpha-demethylase: 127216488.
(6) 4,4-Dimethyl-5alpha-cholesta-8,14,24-trien-3beta-ol <=> 14-Demethyllanosterol. 14-Demethyllanosterol + NADP+ <=> 4,4-Dimethyl-5alpha-cholesta-8,14,24-trien-3beta-ol + NADPH + H+ (R05639, EC 1.3.1.70). Catalysed by Delta14-sterol reductase: Tm7sf2 (127228743); Delta14-sterol reductase (lamin-B receptor): Lbr (127223712).
(7) 14-Demethyllanosterol <=> 4alpha-Methylzymosterol-4-carboxylate. 14-Demethyllanosterol + 6 Ferrocytochrome b5 + 3 Oxygen + 6 H+ <=> 4alpha-Methylzymosterol-4-carboxylate + 6 Ferricytochrome b5 + 4 H2O (R07509, EC 1.14.18.9). Catalysed by methylsterol monooxygenase: Msmo1 (127220224).
(8) 4alpha-Methylzymosterol-4-carboxylate <=> 3-Keto-4-methylzymosterol. 4alpha-Methylzymosterol-4-carboxylate + NADP+ <=> 3-Keto-4-methylzymosterol + NADPH + H+ + CO2 (R07494, EC 1.1.1.170). Catalysed by sterol-4alpha-carboxylate 3-dehydrogenase (decarboxylating): Nsdhl (127217317).
(9) 3-Keto-4-methylzymosterol <=> 4alpha-Methylzymosterol. 3-Keto-4-methylzymosterol + NADPH + H+ <=> 4alpha-Methylzymosterol + NADP+ (R07495, EC 1.1.1.270). Catalysed by 17beta-estradiol 17-dehydrogenase / 3beta-hydroxysteroid 3-dehydrogenase: Hsd17b7 (127223546).
(10) 4alpha-Methylzymosterol <=> 4alpha-Carboxy-5alpha-cholesta-8,24-dien-3beta-ol. 4alpha-Methylzymosterol + 6 Ferrocytochrome b5 + 3 Oxygen + 6 H+ <=> 4alpha-Carboxy-5alpha-cholesta-8,24-dien-3beta-ol + 6 Ferricytochrome b5 + 4 H2O (R12403, EC 1.14.18.9). Catalysed by methylsterol monooxygenase: Msmo1.
(11) 4alpha-Carboxy-5alpha-cholesta-8,24-dien-3beta-ol <=> Zymosterone. 4alpha-Carboxy-5alpha-cholesta-8,24-dien-3beta-ol + NADP+ <=> Zymosterone + NADPH + H+ + CO2 (R12404, EC 1.1.1.170). Catalysed by sterol-4alpha-carboxylate 3-dehydrogenase (decarboxylating): Nsdhl.
(12) Zymosterone <=> Zymosterol. Zymosterone + NADPH + H+ <=> Zymosterol + NADP+ (R12405, EC 1.1.1.270). Catalysed by 17beta-estradiol 17-dehydrogenase / 3beta-hydroxysteroid 3-dehydrogenase: Hsd17b7.
(13) Zymosterol <=> 5alpha-Cholest-8-en-3beta-ol. Zymosterol + NADPH + H+ <=> 5alpha-Cholest-8-en-3beta-ol + NADP+ (R07498, EC 1.3.1.72). Catalysed by Delta24-sterol reductase: 127225001.
(14) 5alpha-Cholest-8-en-3beta-ol <=> Lathosterol. Lathosterol <=> 5alpha-Cholest-8-en-3beta-ol (R03353, EC 5.3.3.5). Catalysed by cholestenol Delta-isomerase: Ebp (127218662).
(15) Lathosterol <=> 7-Dehydrocholesterol. Lathosterol + 2 Ferrocytochrome b5 + Oxygen + 2 H+ <=> 7-Dehydrocholesterol + 2 Ferricytochrome b5 + 2 H2O (R07215, EC 1.14.19.20). Catalysed by Delta7-sterol 5-desaturase: Sc5d (127231575).
(16) 7-Dehydrocholesterol <=> Cholesterol. Cholesterol + NAD+ <=> 7-Dehydrocholesterol + NADH + H+ (R01451, EC 1.3.1.21). Catalysed by 7-dehydrocholesterol reductase: Dhcr7 (127228589). Alternatively: Cholesterol + NADP+ <=> 7-Dehydrocholesterol + NADPH + H+ (R01456, EC 1.3.1.21). Catalysed by 7-dehydrocholesterol reductase: Dhcr7.
